A KEGG organism pathway
Organism: Gordonia sp. X0973 (Prokaryotes > Bacteria > Actinomycetota > Gordonia)
Genes are placed on KEGG's reference pathway by orthology. The organism may not use every step.
Only part of this genome's gene assignments is listed here.

[Reactions]
Glycine => L-Serine. 5,10-Methylenetetrahydrofolate + Glycine + H2O <=> Tetrahydrofolate + L-Serine (R00945, EC 2.1.2.1). Catalysed by glycine hydroxymethyltransferase: HUN08_05080.
2-Phospho-D-glycerate <=> Phosphoenolpyruvate. 2-Phospho-D-glycerate <=> Phosphoenolpyruvate + H2O (R00658, EC 4.2.1.11). Catalysed by enolase 1/2/3: eno (HUN08_04550).
Phosphoenolpyruvate => Oxaloacetate. Orthophosphate + Oxaloacetate <=> H2O + Phosphoenolpyruvate + CO2 (R00345, EC 4.1.1.31). Catalysed by phosphoenolpyruvate carboxylase: ppc (HUN08_08980).
Oxaloacetate => (S)-Malate. (S)-Malate + NAD+ <=> Oxaloacetate + NADH + H+ (R00342, EC 1.1.1.37). Catalysed by malate dehydrogenase: HUN08_16475.
Acetyl phosphate <=> Acetyl-CoA. Acetyl-CoA + Orthophosphate <=> CoA + Acetyl phosphate (R00230, EC 2.3.1.8). Catalysed by phosphate acetyltransferase: pta (HUN08_01965).
Acetate <=> Acetyl-CoA. ATP + Acetate + CoA <=> AMP + Diphosphate + Acetyl-CoA (R00235, EC 6.2.1.1). Catalysed by acetyl-CoA synthetase: acs (HUN08_01665).
(2S)-2-Phospholactate => (2S)-Lactyl-2-diphospho-5'-guanosine. (2S)-2-Phospholactate + GTP <=> (2S)-Lactyl-2-diphospho-5'-guanosine + Diphosphate (R09397, EC 2.7.7.68). Catalysed by 2-phospho-L-lactate/phosphoenolpyruvate guanylyltransferase: cofC (HUN08_11680).
(2S)-Lactyl-2-diphospho-5'-guanosine + 7,8-Didemethyl-8-hydroxy-5-deazariboflavin => Coenzyme F420-0. 7,8-Didemethyl-8-hydroxy-5-deazariboflavin + (2S)-Lactyl-2-diphospho-5'-guanosine <=> Coenzyme F420-0 + GMP (R09398, EC 2.7.8.28). Catalysed by LPPG:FO 2-phospho-L-lactate transferase: HUN08_12150.
(2R)-3-Sulfolactate => 3-Sulfopyruvate. (2R)-3-Sulfolactate + NAD+ <=> 3-Sulfopyruvate + NADH + H+ (R07136, EC 1.1.1.37). Catalysed by malate dehydrogenase: HUN08_16475.
Glycerone phosphate <=> D-Fructose 1,6-bisphosphate. D-Fructose 1,6-bisphosphate <=> Glycerone phosphate + D-Glyceraldehyde 3-phosphate (R01068, EC 4.1.2.13). Catalysed by fructose-bisphosphate aldolase, class II: fbaA (HUN08_16210).
D-Fructose 1,6-bisphosphate => D-Fructose 6-phosphate. D-Fructose 1,6-bisphosphate + H2O <=> D-Fructose 6-phosphate + Orthophosphate (R00762, EC 3.1.3.11). Catalysed by fructose-1,6-bisphosphatase II: glpX (HUN08_05150).
O-Phospho-L-serine => L-Serine. O-Phospho-L-serine + H2O <=> L-Serine + Orthophosphate (R00582, EC 3.1.3.3). Catalysed by phosphoserine phosphatase: serB (HUN08_12005).
L-Serine => 5,10-Methylenetetrahydromethanopterin. L-Serine + 5,6,7,8-Tetrahydromethanopterin <=> 5,10-Methylenetetrahydromethanopterin + Glycine + H2O (R09099, EC 2.1.2.1). Catalysed by glycine hydroxymethyltransferase: HUN08_05080.
Phosphoenolpyruvate => Enolpyruvoyl-2-diphospho-5'-guanosine. Phosphoenolpyruvate + GTP <=> Enolpyruvoyl-2-diphospho-5'-guanosine + Diphosphate (R12646, EC 2.7.7.105). Catalysed by 2-phospho-L-lactate/phosphoenolpyruvate guanylyltransferase: cofC.
Enolpyruvoyl-2-diphospho-5'-guanosine + 7,8-Didemethyl-8-hydroxy-5-deazariboflavin => Dehydro coenzyme F420-0. Enolpyruvoyl-2-diphospho-5'-guanosine + 7,8-Didemethyl-8-hydroxy-5-deazariboflavin <=> GMP + Dehydro coenzyme F420-0 (R12648, EC 2.7.8.28). Catalysed by LPPG:FO 2-phospho-L-lactate transferase: HUN08_12150.

This pathway is Methane metabolism - Gordonia sp. X0973.
KEGG pathway goo00680
Class: Metabolism > Energy metabolism
